One subsystem of GCA_040096145.1 (dienerlab/2026_strain_course), a genome-scale metabolic model of an organism or community that the file does not name: 6 reactions and 9 genes.

- H2O + NAD -> 2 H+ + AMP + Nicotinamide ribonucleotide in the cytosol. NAD+ phosphohydrolase (EC 3.6.1.22), encoded by JBBMFH010000003_1_176 or JBBMFH010000007_1_140 or JBBMFH010000018_1_109 or JBBMFH010000040_1_20.
- ATP + Nicotinamide ribonucleotide <-> PPi + NAD in the cytosol. ATP:nicotinamide-nucleotide adenylyltransferase (EC 2.7.7.1), encoded by JBBMFH010000005_1_68 or JBBMFH010000011_1_5.
- H2O + Nicotinamide ribonucleotide -> NH3 + Nicotinate ribonucleotide in the cytosol. Nicotinamide-D-ribonucleotide amidohydrolase (EC 3.5.1.42), encoded by JBBMFH010000001_1_298 or JBBMFH010000003_1_134.
- ATP + Nicotinate ribonucleotide <-> PPi + Deamido-NAD in the cytosol. ATP:nicotinamide-nucleotide adenylyltransferase (EC 2.7.7.1), encoded by JBBMFH010000005_1_68 or JBBMFH010000011_1_5.
- NH3 + ATP + Deamido-NAD -> PPi + 2 H+ + NAD + AMP in the cytosol. deamido-NAD+:ammonia ligase (AMP-forming) (EC 6.3.1.5), encoded by JBBMFH010000004_1_198.
- H2O + Deamido-NAD -> 2 H+ + AMP + Nicotinate ribonucleotide in the cytosol. Deamino-NAD+ nucleotidohydrolase (EC 3.6.1.22), encoded by JBBMFH010000003_1_176 or JBBMFH010000007_1_140 or JBBMFH010000018_1_109 or JBBMFH010000040_1_20.

Subsystem: NAD salvage pathway II (PNC IV cycle)